Valine, leucine and isoleucine degradation in an organism or community that the file does not name
Subsystem of 1496.2547.PATRIC.KEGGprot.bhi (csbl/cdifficile_diet_interactions), a genome-scale metabolic model of an organism or community that the file does not name. It holds 6 reactions and 3 genes.
The model file names no subsystems; reactions are grouped by the subsystem or pathway that their identifiers have in BiGG, VMH, KEGG or MetaCyc, so a group may be only a fragment of its pathway.
The model names genes by KEGG entries, such as cdc:CD196_2070. These are probably homologs, not this organism's own genes.

1. (S)-Methylmalonate semialdehyde:NAD+ oxidoreductase, EC 1.2.1.3
   3-Oxo-2-methylpropanoate + H2O + NAD <-> Methylmalonate + NADH + 2 H+  (cytosol)
   Genes: cdc:CD196_2070

2. Isovaleryl-Coa Dehydrogenase, EC 1.3.8.4, 1.3.99.10, 1.3.99.3
   Isovaleryl-CoA + FAD <-> Dimethylacryloyl-CoA + FADH2  (cytosol)
   Genes: psyt:DSAG12_01122

3. 3-methyl-2-oxobutanoate dehydrogenase, 4-Methyl-2-oxopentanoate transforming, EC 1.2.4.4
   4MOP + TPP + H+ <-> 3-Methyl-1-hydroxybutyl-TPP + CO2  (cytosol)
   Genes: vbs:EGM51_15505

4. 3-methyl-2-oxobutanoate dehydrogenase, 3-Methyl-2-oxopentanoate transforming, EC 1.2.4.4
   3MOP + TPP + H+ <-> 2-Methyl-1-hydroxybutyl-TPP + CO2  (cytosol)
   Genes: vbs:EGM51_15505

5. 3-methyl-2-oxobutanoate dehydrogenase, 2-Methyl-1-hydroxypropyl-ThPP transforming, EC 1.2.4.4
   2-Methyl-1-hydroxypropyl-TPP + Lipoamide <-> TPP + S-(2-Methylpropionyl)-dihydrolipoamide  (cytosol)
   Genes: vbs:EGM51_15505

6. 3-methyl-2-oxobutanoate dehydrogenase, EC 1.2.4.4
   TPP + H+ + 3-Methyl-2-oxobutanoate <-> CO2 + 2-Methyl-1-hydroxypropyl-TPP  (cytosol)
   Genes: vbs:EGM51_15505

Genes: cdc:CD196_2070, psyt:DSAG12_01122, vbs:EGM51_15505